One subsystem of AGORA 1.03 Oceanobacillus picturae strain S1, a genome-scale metabolic model of Oceanobacillus picturae strain S1: 128 reactions and 27 genes.

- cis-dec-3-enoyl-[acyl-carrier protein] (n-C10:1) + H+ + Malonyl-[acyl-carrier protein] -> 3-oxo-cis-dodec-5-enoyl-[acyl-carrier protein] + acyl carrier protein + CO2 in the cytosol. 3-oxoacyl-[acyl-carrier-protein] synthase (n-C12:1) (EC 2.3.1.41), no gene assigned.
- acyl carrier protein + ATP + laurate -> AMP + Dodecanoyl-ACP (n-C12:0ACP) + Diphosphate in the cytosol. acyl-[acyl-carrier-protein] synthetase  (n-C12:0) (EC 6.2.1.), no gene assigned.
- Dodecanoyl-ACP (n-C12:0ACP) + H+ + Malonyl-[acyl-carrier protein] -> 3-Oxotetradecanoyl-[acyl-carrier protein] + acyl carrier protein + CO2 in the cytosol. 3-oxoacyl-[acyl-carrier-protein] synthase (n-C14:0) (EC 2.3.1.86), encoded by (g.242144.CDS.1714 or g.242144.CDS.1917) and g.242144.CDS.1330.
- 3-Oxotetradecanoyl-[acyl-carrier protein] + H+ + NADPH <-> (R)-3-Hydroxytetradecanoyl-[acyl-carrier protein] + NADP+ in the cytosol. 3-oxoacyl-[acyl-carrier-protein] reductase (n-C14:0) (EC 1.1.1.100, 2.3.1.-, 2.3.1.85), encoded by g.242144.CDS.915 or g.242144.CDS.3190 or g.242144.CDS.1615 or g.242144.CDS.1301 or g.242144.CDS.2018 or g.242144.CDS.3258 or g.242144.CDS.1444 or g.242144.CDS.2702 or g.242144.CDS.1795 or g.242144.CDS.2294.
- 2-methylpropionyl-ACP,isobutyryl-ACP + H+ + Malonyl-[acyl-carrier protein] -> 4-methyl-3-oxo-pentanoyl-ACP + acyl carrier protein + CO2 in the cytosol. 2-methylpropionyl-ACPmalonyl-[acyl-carrier-protein] C-acyltransferase (decarboxylating), encoded by g.242144.CDS.1330 and (g.242144.CDS.1917 or g.242144.CDS.1714).
- 4-methyl-3-oxo-pentanoyl-ACP + H+ + NADPH <-> 4-methyl-3-hydroxy-pentanoyl-ACP + NADP+ in the cytosol. 4-methyl-3-oxo-pentanoyl-ACPNADP+ oxidoreductase, encoded by g.242144.CDS.2702 or g.242144.CDS.1795 or g.242144.CDS.2294 or g.242144.CDS.2018 or g.242144.CDS.3258 or g.242144.CDS.1444 or g.242144.CDS.1301 or g.242144.CDS.915 or g.242144.CDS.3190 or g.242144.CDS.1615.
- 3-methylbutanoyl-ACP,isovaleryl-ACP + H+ + Malonyl-[acyl-carrier protein] -> 5-methyl-3-oxo-hexanoyl-ACP + acyl carrier protein + CO2 in the cytosol. 3-methylbutanoyl-ACPmalonyl-[acyl-carrier-protein] C-acyltransferase (decarboxylating), encoded by (g.242144.CDS.1917 or g.242144.CDS.1714) and g.242144.CDS.1330.
- 5-methyl-3-oxo-hexanoyl-ACP + H+ + NADPH <-> 5-methyl-3-hydroxy-hexanoyl-ACP + NADP+ in the cytosol. 5-methyl-3-oxo-hexanoyl-ACPNADP+ oxidoreductase, encoded by g.242144.CDS.1301 or g.242144.CDS.3190 or g.242144.CDS.1615 or g.242144.CDS.915 or g.242144.CDS.2294 or g.242144.CDS.1795 or g.242144.CDS.2702 or g.242144.CDS.1444 or g.242144.CDS.3258 or g.242144.CDS.2018.
- 5-methyl-3-hydroxy-hexanoyl-ACP -> 5-methyl-trans-hex-2-enoyl-ACP + H2O in the cytosol. 5-methyl-3-hydroxy-hexanoyl-ACP hydro-lyase, encoded by unknown gene.
- 5-methyl-trans-hex-2-enoyl-ACP + H+ + NADH -> 5-methyl-hexanoyl-ACP + NAD+ in the cytosol. 5-methyl-trans-hex-2-enoyl-ACPNAD+ oxidoreductase (A-specific), encoded by g.242144.CDS.2922.
- 5-methyl-hexanoyl-ACP + H+ + Malonyl-[acyl-carrier protein] -> 7-methyl-3-oxo-octanoyl-ACP + acyl carrier protein + CO2 in the cytosol. 5-methyl-hexanoyl-ACPmalonyl-[acyl-carrier-protein] C-acyltransferase (decarboxylating), encoded by g.242144.CDS.1330 and (g.242144.CDS.1714 or g.242144.CDS.1917).
- 7-methyl-3-oxo-octanoyl-ACP + H+ + NADPH <-> 7-methyl-3-hydroxy-octanoyl-ACP + NADP+ in the cytosol. 7-methyl-3-oxo-octanoyl-ACPNADP+ oxidoreductase, encoded by g.242144.CDS.3190 or g.242144.CDS.1615 or g.242144.CDS.915 or g.242144.CDS.1301 or g.242144.CDS.3258 or g.242144.CDS.2018 or g.242144.CDS.1444 or g.242144.CDS.2294 or g.242144.CDS.2702 or g.242144.CDS.1795.
- 7-methyl-3-hydroxy-octanoyl-ACP -> 7-methyl-trans-oct-2-enoyl-ACP + H2O in the cytosol. 7-methyl-3-hydroxy-octanoyl-ACP hydro-lyase, encoded by unknown gene.
- 7-methyl-trans-oct-2-enoyl-ACP + H+ + NADH -> 7-methyl-octanoyl-ACP + NAD+ in the cytosol. 7-methyl-trans-oct-2-enoyl-ACPNAD+ oxidoreductase (A-specific), encoded by g.242144.CDS.2922.
- 7-methyl-octanoyl-ACP + H+ + Malonyl-[acyl-carrier protein] -> 9-methyl-3-oxo-decanoyl-ACP + acyl carrier protein + CO2 in the cytosol. 7-methyl-octanoyl-ACPmalonyl-[acyl-carrier-protein] C-acyltransferase (decarboxylating), encoded by (g.242144.CDS.1714 or g.242144.CDS.1917) and g.242144.CDS.1330.
- 9-methyl-3-oxo-decanoyl-ACP + H+ + NADPH <-> 9-methyl-3-hydroxy-decanoyl-ACP + NADP+ in the cytosol. 9-methyl-3-oxo-decanoyl-ACPNADP+ oxidoreductase, encoded by g.242144.CDS.1444 or g.242144.CDS.2018 or g.242144.CDS.3258 or g.242144.CDS.1795 or g.242144.CDS.2702 or g.242144.CDS.2294 or g.242144.CDS.915 or g.242144.CDS.3190 or g.242144.CDS.1615 or g.242144.CDS.1301.
- 9-methyl-3-hydroxy-decanoyl-ACP -> 9-methyl-trans-dec-2-enoyl-ACP + H2O in the cytosol. 9-methyl-3-hydroxy-decanoyl-ACP hydro-lyase, encoded by unknown gene.
- 9-methyl-trans-dec-2-enoyl-ACP + H+ + NADH -> 9-methyl-decanoyl-ACP + NAD+ in the cytosol. 9-methyl-trans-dec-2-enoyl-ACPNAD+ oxidoreductase (A-specific), encoded by g.242144.CDS.2922.
- 9-methyl-decanoyl-ACP + H+ + Malonyl-[acyl-carrier protein] -> 11-methyl-3-oxo-dodecanoyl-ACP + acyl carrier protein + CO2 in the cytosol. 9-methyl-decanoyl-ACPmalonyl-[acyl-carrier-protein] C-acyltransferase (decarboxylating), encoded by g.242144.CDS.1330 and (g.242144.CDS.1714 or g.242144.CDS.1917).
- 11-methyl-3-oxo-dodecanoyl-ACP + H+ + NADPH <-> 11-methyl-3-hydroxy-dodecanoyl-ACP + NADP+ in the cytosol. 11-methyl-3-oxo-dodecanoyl-ACPNADP+ oxidoreductase, encoded by g.242144.CDS.3258 or g.242144.CDS.2018 or g.242144.CDS.1444 or g.242144.CDS.2294 or g.242144.CDS.2702 or g.242144.CDS.1795 or g.242144.CDS.1615 or g.242144.CDS.3190 or g.242144.CDS.915 or g.242144.CDS.1301.
- 11-methyl-3-hydroxy-dodecanoyl-ACP -> 11-methyl-trans-dodec-2-enoyl-ACP + H2O in the cytosol. 11-methyl-3-hydroxy-dodecanoyl-ACP hydro-lyase, encoded by unknown gene.
- 11-methyl-trans-dodec-2-enoyl-ACP + H+ + NADH -> 11-methyl-dodecanoyl-ACP + NAD+ in the cytosol. 11-methyl-trans-dodec-2-enoyl-ACPNAD+ oxidoreductase (A-specific), encoded by g.242144.CDS.2922.
- 11-methyl-dodecanoyl-ACP + H+ + Malonyl-[acyl-carrier protein] -> 13-methyl-3-oxo-tetra-decanoyl-ACP + acyl carrier protein + CO2 in the cytosol. 11-methyl-dodecanoyl-ACPmalonyl-[acyl-carrier-protein] C-acyltransferase (decarboxylating), encoded by (g.242144.CDS.1714 or g.242144.CDS.1917) and g.242144.CDS.1330.
- 13-methyl-3-oxo-tetra-decanoyl-ACP + H+ + NADPH <-> 13-methyl-3-hydroxy-tetra-decanoyl-ACP + NADP+ in the cytosol. 13-methyl-3-oxo-tetra-decanoyl-ACPNADP+ oxidoreductase, encoded by g.242144.CDS.1301 or g.242144.CDS.915 or g.242144.CDS.3190 or g.242144.CDS.1615 or g.242144.CDS.2702 or g.242144.CDS.1795 or g.242144.CDS.2294 or g.242144.CDS.1444 or g.242144.CDS.2018 or g.242144.CDS.3258.
- 13-methyl-3-hydroxy-tetra-decanoyl-ACP -> 13-methyl-trans-tetra-dec-2-enoyl-ACP + H2O in the cytosol. 13-methyl-3-hydroxy-tetra-decanoyl-ACP hydro-lyase, encoded by unknown gene.
- 13-methyl-trans-tetra-dec-2-enoyl-ACP + H+ + NADH -> 13-methyl-tetra-decanoyl-ACP + NAD+ in the cytosol. 13-methyl-trans-tetra-dec-2-enoyl-ACPNAD+ oxidoreductase (A-specific), encoded by g.242144.CDS.2922.
- 13-methyl-tetra-decanoyl-ACP + H+ + Malonyl-[acyl-carrier protein] -> 15-methyl-3-oxo-hexa-decanoyl-ACP + acyl carrier protein + CO2 in the cytosol. 13-methyl-tetra-decanoyl-ACPmalonyl-[acyl-carrier-protein] C-acyltransferase (decarboxylating), encoded by (g.242144.CDS.1714 or g.242144.CDS.1917) and g.242144.CDS.1330.
- 15-methyl-3-oxo-hexa-decanoyl-ACP + H+ + NADPH <-> 15-methyl-3-hydroxy-hexa-decanoyl-ACP + NADP+ in the cytosol. 15-methyl-3-oxo-hexa-decanoyl-ACPNADP+ oxidoreductase, encoded by g.242144.CDS.1301 or g.242144.CDS.3190 or g.242144.CDS.1615 or g.242144.CDS.915 or g.242144.CDS.2294 or g.242144.CDS.1795 or g.242144.CDS.2702 or g.242144.CDS.3258 or g.242144.CDS.2018 or g.242144.CDS.1444.
- 15-methyl-3-hydroxy-hexa-decanoyl-ACP -> 15-methyl-trans-hexa-dec-2-enoyl-ACP + H2O in the cytosol. 15-methyl-3-hydroxy-hexa-decanoyl-ACP hydro-lyase, encoded by unknown gene.
- 15-methyl-trans-hexa-dec-2-enoyl-ACP + H+ + NADH -> 15-methyl-hexa-decanoyl-ACP + NAD+ in the cytosol. 15-methyl-trans-hexa-dec-2-enoyl-ACPNAD+ oxidoreductase (A-specific), encoded by g.242144.CDS.2922.
- 2-methylbutanoyl-ACP,2-methylbutyryl-ACP + H+ + Malonyl-[acyl-carrier protein] -> 4-methyl-3-oxo-hexanoyl-ACP + acyl carrier protein + CO2 in the cytosol. 4-methyl-3-oxo-hexanoyl-ACPmalonyl-[acyl-carrier-protein] C-acyltransferase (decarboxylating), encoded by (g.242144.CDS.1714 or g.242144.CDS.1917) and g.242144.CDS.1330.
- 4-methyl-3-oxo-hexanoyl-ACP + H+ + NADPH <-> 4-methyl-3-hydroxy-hexanoyl-ACP + NADP+ in the cytosol. 4-methyl-3-oxo-hexanoyl-ACPNADP+ oxidoreductase, encoded by g.242144.CDS.1301 or g.242144.CDS.3190 or g.242144.CDS.1615 or g.242144.CDS.915 or g.242144.CDS.2294 or g.242144.CDS.1795 or g.242144.CDS.2702 or g.242144.CDS.3258 or g.242144.CDS.2018 or g.242144.CDS.1444.
- 4-methyl-3-hydroxy-hexanoyl-ACP -> 4-methyl-trans-hex-2-enoyl-ACP + H2O in the cytosol. 4-methyl-3-hydroxy-hexanoyl-ACP hydro-lyase, encoded by unknown gene.
- 4-methyl-trans-hex-2-enoyl-ACP + H+ + NADH -> 4-methyl-hexanoyl-ACP + NAD+ in the cytosol. 4-methyl-trans-hex-2-enoyl-ACPNAD+ oxidoreductase (A-specific), encoded by g.242144.CDS.2922.
- 4-methyl-hexanoyl-ACP + H+ + Malonyl-[acyl-carrier protein] -> 6-methyl-3-oxo-octanoyl-ACP + acyl carrier protein + CO2 in the cytosol. 4-methyl-hexanoyl-ACPmalonyl-[acyl-carrier-protein] C-acyltransferase (decarboxylating), encoded by (g.242144.CDS.1714 or g.242144.CDS.1917) and g.242144.CDS.1330.
- 6-methyl-3-oxo-octanoyl-ACP + H+ + NADPH <-> 6-methyl-3-hydroxy-octanoyl-ACP + NADP+ in the cytosol. 6-methyl-3-oxo-octanoyl-ACPNADP+ oxidoreductase, encoded by g.242144.CDS.1795 or g.242144.CDS.2702 or g.242144.CDS.2294 or g.242144.CDS.2018 or g.242144.CDS.3258 or g.242144.CDS.1444 or g.242144.CDS.1301 or g.242144.CDS.915 or g.242144.CDS.3190 or g.242144.CDS.1615.
- 6-methyl-3-hydroxy-octanoyl-ACP -> 6-methyl-trans-oct-2-enoyl-ACP + H2O in the cytosol. 6-methyl-3-hydroxy-octanoyl-ACP hydro-lyase, encoded by unknown gene.
- 6-methyl-trans-oct-2-enoyl-ACP + H+ + NADH -> 6-methyl-octanoyl-ACP + NAD+ in the cytosol. 6-methyl-trans-oct-2-enoyl-ACPNAD+ oxidoreductase (A-specific), encoded by g.242144.CDS.2922.
- 6-methyl-octanoyl-ACP + H+ + Malonyl-[acyl-carrier protein] -> 8-methyl-3-oxo-decanoyl-ACP + acyl carrier protein + CO2 in the cytosol. 6-methyl-octanoyl-ACPmalonyl-[acyl-carrier-protein] C-acyltransferase (decarboxylating), encoded by (g.242144.CDS.1917 or g.242144.CDS.1714) and g.242144.CDS.1330.
- 8-methyl-3-oxo-decanoyl-ACP + H+ + NADPH <-> 8-methyl-3-hydroxy-decanoyl-ACP + NADP+ in the cytosol. 8-methyl-3-oxo-decanoyl-ACPNADP+ oxidoreductase, encoded by g.242144.CDS.1444 or g.242144.CDS.3258 or g.242144.CDS.2018 or g.242144.CDS.2294 or g.242144.CDS.1795 or g.242144.CDS.2702 or g.242144.CDS.1615 or g.242144.CDS.3190 or g.242144.CDS.915 or g.242144.CDS.1301.
- 8-methyl-3-hydroxy-decanoyl-ACP -> 8-methyl-trans-dec-2-enoyl-ACP + H2O in the cytosol. 8-methyl-3-hydroxy-decanoyl-ACP hydro-lyase, encoded by unknown gene.
- 8-methyl-trans-dec-2-enoyl-ACP + H+ + NADH -> 8-methyl-decanoyl-ACP + NAD+ in the cytosol. 8-methyl-trans-dec-2-enoyl-ACPNAD+ oxidoreductase (A-specific), encoded by g.242144.CDS.2922.
- 8-methyl-decanoyl-ACP + H+ + Malonyl-[acyl-carrier protein] -> 10-methyl-3-oxo-dodecanoyl-ACP + acyl carrier protein + CO2 in the cytosol. 8-methyl-decanoyl-ACPmalonyl-[acyl-carrier-protein] C-acyltransferase (decarboxylating), encoded by (g.242144.CDS.1714 or g.242144.CDS.1917) and g.242144.CDS.1330.
- 10-methyl-3-oxo-dodecanoyl-ACP + H+ + NADPH <-> 10-methyl-3-hydroxy-dodecanoyl-ACP + NADP+ in the cytosol. 10-methyl-3-oxo-dodecanoyl-ACPNADP+ oxidoreductase, encoded by g.242144.CDS.915 or g.242144.CDS.1615 or g.242144.CDS.3190 or g.242144.CDS.1301 or g.242144.CDS.1444 or g.242144.CDS.2018 or g.242144.CDS.3258 or g.242144.CDS.1795 or g.242144.CDS.2702 or g.242144.CDS.2294.
- 10-methyl-3-hydroxy-dodecanoyl-ACP -> 10-methyl-trans-dodec-2-enoyl-ACP + H2O in the cytosol. 10-methyl-3-hydroxy-dodecanoyl-ACP hydro-lyase, encoded by unknown gene.
- 10-methyl-trans-dodec-2-enoyl-ACP + H+ + NADH -> 10-methyl-dodecanoyl-ACP + NAD+ in the cytosol. 10-methyl-trans-dodec-2-enoyl-ACPNAD+ oxidoreductase (A-specific), encoded by g.242144.CDS.2922.
- 10-methyl-dodecanoyl-ACP + H+ + Malonyl-[acyl-carrier protein] -> 12-methyl-3-oxo-tetra-decanoyl-ACP + acyl carrier protein + CO2 in the cytosol. 10-methyl-dodecanoyl-ACPmalonyl-[acyl-carrier-protein] C-acyltransferase (decarboxylating), encoded by (g.242144.CDS.1917 or g.242144.CDS.1714) and g.242144.CDS.1330.
- 12-methyl-3-oxo-tetra-decanoyl-ACP + H+ + NADPH <-> 12-methyl-3-hydroxy-tetra-decanoyl-ACP + NADP+ in the cytosol. 12-methyl-3-oxo-tetra-decanoyl-ACPNADP+ oxidoreductase, encoded by g.242144.CDS.2294 or g.242144.CDS.2702 or g.242144.CDS.1795 or g.242144.CDS.3258 or g.242144.CDS.2018 or g.242144.CDS.1444 or g.242144.CDS.1301 or g.242144.CDS.1615 or g.242144.CDS.3190 or g.242144.CDS.915.
- 12-methyl-3-hydroxy-tetra-decanoyl-ACP -> 12-methyl-trans-tetra-dec-2-enoyl-ACP + H2O in the cytosol. 12-methyl-3-hydroxy-tetra-decanoyl-ACP hydro-lyase, encoded by unknown gene.
- 12-methyl-trans-tetra-dec-2-enoyl-ACP + H+ + NADH -> 12-methyl-tetra-decanoyl-ACP + NAD+ in the cytosol. 12-methyl-trans-tetra-dec-2-enoyl-ACPNAD+ oxidoreductase (A-specific), encoded by g.242144.CDS.2922.
- 12-methyl-tetra-decanoyl-ACP + H+ + Malonyl-[acyl-carrier protein] -> 14-methyl-3-oxo-hexa-decanoyl-ACP + acyl carrier protein + CO2 in the cytosol. 12-methyl-tetra-decanoyl-ACPmalonyl-[acyl-carrier-protein] C-acyltransferase (decarboxylating), encoded by g.242144.CDS.1330 and (g.242144.CDS.1714 or g.242144.CDS.1917).
- 14-methyl-3-oxo-hexa-decanoyl-ACP + H+ + NADPH <-> 14-methyl-3-hydroxy-hexa-decanoyl-ACP + NADP+ in the cytosol. 14-methyl-3-oxo-hexa-decanoyl-ACPNADP+ oxidoreductase, encoded by g.242144.CDS.3190 or g.242144.CDS.1615 or g.242144.CDS.915 or g.242144.CDS.1301 or g.242144.CDS.1444 or g.242144.CDS.3258 or g.242144.CDS.2018 or g.242144.CDS.2294 or g.242144.CDS.2702 or g.242144.CDS.1795.
- 14-methyl-3-hydroxy-hexa-decanoyl-ACP -> 14-methyl-trans-hexa-dec-2-enoyl-ACP + H2O in the cytosol. 14-methyl-3-hydroxy-hexa-decanoyl-ACP hydro-lyase, encoded by unknown gene.
- 14-methyl-trans-hexa-dec-2-enoyl-ACP + H+ + NADH -> 14-methyl-hexa-decanoyl-ACP + NAD+ in the cytosol. 14-methyl-trans-hexa-dec-2-enoyl-ACPNAD+ oxidoreductase (A-specific), encoded by g.242144.CDS.2922.
- H+ + NADH + trans-Dec-2-enoyl-[acyl-carrier protein] -> Decanoyl-ACP (n-C10:0ACP) + NAD+ in the cytosol. enoyl-[acyl-carrier-protein] reductase (NADH) (n-C10:0) (EC 2.3.1.-), encoded by g.242144.CDS.2922.
- Decanoyl-ACP (n-C10:0ACP) + H+ + Malonyl-[acyl-carrier protein] -> 3-Oxododecanoyl-[acyl-carrier protein] + acyl carrier protein + CO2 in the cytosol. 3-oxoacyl-[acyl-carrier-protein] synthase (n-C12:0) (EC 2.3.1.86), encoded by (g.242144.CDS.1917 or g.242144.CDS.1714) and g.242144.CDS.1330.
- 3-Oxododecanoyl-[acyl-carrier protein] + H+ + NADPH <-> (R)-3-Hydroxydodecanoyl-[acyl-carrier protein] + NADP+ in the cytosol. 3-oxoacyl-[acyl-carrier-protein] reductase (n-C12:0) (EC 1.1.1.100, 2.3.1.-, 2.3.1.85), encoded by g.242144.CDS.1301 or g.242144.CDS.1615 or g.242144.CDS.3190 or g.242144.CDS.915 or g.242144.CDS.2294 or g.242144.CDS.2702 or g.242144.CDS.1795 or g.242144.CDS.1444 or g.242144.CDS.3258 or g.242144.CDS.2018.
- 10-methyl-trans-undec-2-enoyl-ACP + H+ + NADH -> 10-methyl-undecanoyl-ACP + NAD+ in the cytosol. 10-methyl-trans-undec-2-enoyl-ACPNAD+ oxidoreductase (A-specific), encoded by g.242144.CDS.2922.
- 10-methyl-undecanoyl-ACP + H+ + Malonyl-[acyl-carrier protein] -> 12-methyl-3-oxo-tridecanoyl-ACP + acyl carrier protein + CO2 in the cytosol. 10-methyl-undecanoyl-ACPmalonyl-[acyl-carrier-protein] C-acyltransferase (decarboxylating), encoded by g.242144.CDS.1330 and (g.242144.CDS.1714 or g.242144.CDS.1917).
- 12-methyl-3-oxo-tridecanoyl-ACP + H+ + NADPH <-> 12-methyl-3-hydroxy-tridecanoyl-ACP + NADP+ in the cytosol. 12-methyl-3-oxo-tridecanoyl-ACPNADP+ oxidoreductase, encoded by g.242144.CDS.1795 or g.242144.CDS.2702 or g.242144.CDS.2294 or g.242144.CDS.2018 or g.242144.CDS.3258 or g.242144.CDS.1444 or g.242144.CDS.1301 or g.242144.CDS.915 or g.242144.CDS.1615 or g.242144.CDS.3190.
- H+ + NADH + trans-Dodec-2-enoyl-[acyl-carrier protein] -> Dodecanoyl-ACP (n-C12:0ACP) + NAD+ in the cytosol. enoyl-[acyl-carrier-protein] reductase (NADH) (n-C12:0) (EC 2.3.1.-), encoded by g.242144.CDS.2922.
- H+ + NADH + trans-3-cis-5-dodecenoyl-[acyl-carrier protein] -> cis-dodec-5-enoyl-[acyl-carrier protein] (n-C12:1) + NAD+ in the cytosol. enoyl-[acyl-carrier-protein] reductase (NADH) (n-C12:1) (EC 1.3.1.9), no gene assigned.
- cis-dodec-5-enoyl-[acyl-carrier protein] (n-C12:1) + H+ + Malonyl-[acyl-carrier protein] -> 3-oxo-cis-myristol-7-eoyl-[acyl-carrier protein] + acyl carrier protein + CO2 in the cytosol. 3-oxoacyl-[acyl-carrier-protein] synthase (n-C14:1) (EC 2.3.1.41), no gene assigned.
- 12-methyl-trans-tridec-2-enoyl-ACP + H+ + NADH -> 12-methyl-tridecanoyl-ACP + NAD+ in the cytosol. 12-methyl-trans-tridec-2-enoyl-ACPNAD+ oxidoreductase (A-specific), encoded by g.242144.CDS.2922.
- 12-methyl-tridecanoyl-ACP + H+ + Malonyl-[acyl-carrier protein] -> 14-methyl-3-oxo-pentadecanoyl-ACP + acyl carrier protein + CO2 in the cytosol. 12-methyl-tridecanoyl-ACPmalonyl-[acyl-carrier-protein] C-acyltransferase (decarboxylating), encoded by (g.242144.CDS.1714 or g.242144.CDS.1917) and g.242144.CDS.1330.
- 14-methyl-3-oxo-pentadecanoyl-ACP + H+ + NADPH <-> 14-methyl-3-hydroxy-pentadecanoyl-ACP + NADP+ in the cytosol. 14-methyl-3-oxo-pentadecanoyl-ACPNADP+ oxidoreductase, encoded by g.242144.CDS.1615 or g.242144.CDS.3190 or g.242144.CDS.915 or g.242144.CDS.1301 or g.242144.CDS.3258 or g.242144.CDS.2018 or g.242144.CDS.1444 or g.242144.CDS.2294 or g.242144.CDS.2702 or g.242144.CDS.1795.
- H+ + NADH + trans-Tetradec-2-enoyl-[acyl-carrier protein] -> Myristoyl-ACP (n-C14:0ACP) + NAD+ in the cytosol. enoyl-[acyl-carrier-protein] reductase (NADH) (n-C14:0) (EC 2.3.1.-), encoded by g.242144.CDS.2922.
- H+ + Malonyl-[acyl-carrier protein] + Myristoyl-ACP (n-C14:0ACP) -> 3-Oxohexadecanoyl-[acyl-carrier protein] + acyl carrier protein + CO2 in the cytosol. 3-oxoacyl-[acyl-carrier-protein] synthase (n-C16:0) (EC 2.3.1.86), encoded by g.242144.CDS.1330 and (g.242144.CDS.1917 or g.242144.CDS.1714).
- 3-Oxohexadecanoyl-[acyl-carrier protein] + H+ + NADPH <-> R-3-hydroxypalmitoyl-[acyl-carrier protein] + NADP+ in the cytosol. 3-oxoacyl-[acyl-carrier-protein] reductase (n-C16:0) (EC 1.1.1.100, 2.3.1.-, 2.3.1.85), encoded by g.242144.CDS.915 or g.242144.CDS.3190 or g.242144.CDS.1615 or g.242144.CDS.1301 or g.242144.CDS.1444 or g.242144.CDS.2018 or g.242144.CDS.3258 or g.242144.CDS.1795 or g.242144.CDS.2702 or g.242144.CDS.2294.
- 2 H+ + Malonyl-[acyl-carrier protein] + Myristoyl-ACP (n-C14:0ACP) + NADPH -> R-3-hydroxypalmitoyl-[acyl-carrier protein] + acyl carrier protein + CO2 + NADP+ in the cytosol. 3-hydroxy-palmetoyl-ACP synthesis, no gene assigned.
- H+ + NADH + trans-3-cis-7-myristoleoyl-[acyl-carrier protein] -> NAD+ + cis-tetradec-7-enoyl-[acyl-carrier protein] (n-C14:1) in the cytosol. enoyl-[acyl-carrier-protein] reductase (NADH) (n-C14:1) (EC 1.3.1.9), no gene assigned.
- H+ + Malonyl-[acyl-carrier protein] + cis-tetradec-7-enoyl-[acyl-carrier protein] (n-C14:1) -> 3-oxo-cis-palm-9-eoyl-[acyl-carrier protein] + acyl carrier protein + CO2 in the cytosol. 3-oxoacyl-[acyl-carrier-protein] synthase (n-C16:1) (EC 2.3.1.41), no gene assigned.
- 14-methyl-trans-pentadec-2-enoyl-ACP + H+ + NADH -> 14-methyl-pentadecanoyl-ACP + NAD+ in the cytosol. 14-methyl-trans-pentadec-2-enoyl-ACPNAD+ oxidoreductase (A-specific), encoded by g.242144.CDS.2922.
- H+ + NADH + trans-Hexadec-2-enoyl-[acyl-carrier protein] -> NAD+ + Palmitoyl-ACP (n-C16:0ACP) in the cytosol. enoyl-[acyl-carrier-protein] reductase (NADH) (n-C16:0) (EC 1.3.1.9), encoded by g.242144.CDS.2922.
- H+ + Malonyl-[acyl-carrier protein] + Palmitoyl-ACP (n-C16:0ACP) -> 3-Oxooctadecanoyl-[acyl-carrier protein] + acyl carrier protein + CO2 in the cytosol. 3-oxoacyl-[acyl-carrier-protein] synthase (n-C18:0) (EC 2.3.1.41), encoded by (g.242144.CDS.1714 or g.242144.CDS.1917) and g.242144.CDS.1330.
- 3-Oxooctadecanoyl-[acyl-carrier protein] + H+ + NADPH <-> (R)-3-Hydroxyoctadecanoyl-[acyl-carrier protein] + NADP+ in the cytosol. 3-oxoacyl-[acyl-carrier-protein] reductase (n-C18:0) (EC 1.1.1.100), encoded by g.242144.CDS.3258 or g.242144.CDS.2018 or g.242144.CDS.1444 or g.242144.CDS.2294 or g.242144.CDS.1795 or g.242144.CDS.2702 or g.242144.CDS.3190 or g.242144.CDS.1615 or g.242144.CDS.915 or g.242144.CDS.1301.
- H+ + NADH + trans-3-cis-9-palmitoleoyl-[acyl-carrier protein] -> cis-hexadec-9-enoyl-[acyl-carrier protein] (n-C16:1) + NAD+ in the cytosol. enoyl-[acyl-carrier-protein] reductase (NADH) (n-C16:1) (EC 1.3.1.9), no gene assigned.
- H+ + cis-hexadec-9-enoyl-[acyl-carrier protein] (n-C16:1) + Malonyl-[acyl-carrier protein] -> 3-oxo-cis-vacc-11-enoyl-[acyl-carrier protein] + acyl carrier protein + CO2 in the cytosol. 3-oxoacyl-[acyl-carrier-protein] synthase (n-C18:1) (EC 2.3.1.179), no gene assigned.
- H+ + NADH + trans-octadec-2-enoyl-[acyl-carrier protein] -> NAD+ + Octadecanoyl-ACP (n-C18:0ACP) in the cytosol. enoyl-[acyl-carrier-protein] reductase (NADH) (n-C18:0) (EC 1.3.1.9), encoded by g.242144.CDS.2922.
- H+ + NADH + trans-3-cis-11-vacceoyl-[acyl-carrier protein] -> NAD+ + cis-octadec-11-enoyl-[acyl-carrier protein] (n-C18:1) in the cytosol. enoyl-[acyl-carrier-protein] reductase (NADH) (n-C18:1) (EC 1.3.1.9), no gene assigned.
- But-2-enoyl-[acyl-carrier protein] + H+ + NADH -> Butyryl-ACP (n-C4:0ACP) + NAD+ in the cytosol. enoyl-[acyl-carrier-protein] reductase (NADH) (n-C4:0) (EC 2.3.1.-), encoded by g.242144.CDS.2922.
- Butyryl-ACP (n-C4:0ACP) + H+ + Malonyl-[acyl-carrier protein] -> 3-Oxohexanoyl-[acyl-carrier protein] + acyl carrier protein + CO2 in the cytosol. 3-oxoacyl-[acyl-carrier-protein] synthase (n-C6:0) (EC 2.3.1.86), encoded by (g.242144.CDS.1714 or g.242144.CDS.1917) and g.242144.CDS.1330.
- 3-Oxohexanoyl-[acyl-carrier protein] + H+ + NADPH <-> (R)-3-Hydroxyhexanoyl-[acyl-carrier protein] + NADP+ in the cytosol. 3-oxoacyl-[acyl-carrier-protein] reductase (n-C6:0) (EC 1.1.1.100, 2.3.1.-, 2.3.1.85), encoded by g.242144.CDS.3258 or g.242144.CDS.2018 or g.242144.CDS.1444 or g.242144.CDS.2294 or g.242144.CDS.1795 or g.242144.CDS.2702 or g.242144.CDS.3190 or g.242144.CDS.1615 or g.242144.CDS.915 or g.242144.CDS.1301.
- 4-methyl-trans-pent-2-enoyl-ACP + H+ + NADH -> 4-methyl-pentanoyl-ACP + NAD+ in the cytosol. 4-methyl-trans-pent-2-enoyl-ACPNAD+ oxidoreductase (A-specific), encoded by g.242144.CDS.2922.
- 4-methyl-pentanoyl-ACP + H+ + Malonyl-[acyl-carrier protein] -> 6-methyl-3-oxo-heptanoyl-ACP + acyl carrier protein + CO2 in the cytosol. 4-methyl-pentanoyl-ACPmalonyl-[acyl-carrier-protein] C-acyltransferase (decarboxylating), encoded by (g.242144.CDS.1714 or g.242144.CDS.1917) and g.242144.CDS.1330.
- 6-methyl-3-oxo-heptanoyl-ACP + H+ + NADPH <-> 6-methyl-3-hydroxy-heptanoyl-ACP + NADP+ in the cytosol. 6-methyl-3-oxo-heptanoyl-ACPNADP+ oxidoreductase, encoded by g.242144.CDS.1795 or g.242144.CDS.2702 or g.242144.CDS.2294 or g.242144.CDS.1444 or g.242144.CDS.2018 or g.242144.CDS.3258 or g.242144.CDS.1301 or g.242144.CDS.915 or g.242144.CDS.3190 or g.242144.CDS.1615.
- H+ + NADH + trans-Hex-2-enoyl-[acyl-carrier protein] -> Hexanoyl-ACP (n-C6:0ACP) + NAD+ in the cytosol. enoyl-[acyl-carrier-protein] reductase (NADH) (n-C6:0) (EC 2.3.1.-), encoded by g.242144.CDS.2922.
- H+ + Hexanoyl-ACP (n-C6:0ACP) + Malonyl-[acyl-carrier protein] -> 3-Oxooctanoyl-[acyl-carrier protein] + acyl carrier protein + CO2 in the cytosol. 3-oxoacyl-[acyl-carrier-protein] synthase (n-C8:0) (EC 2.3.1.86), encoded by (g.242144.CDS.1714 or g.242144.CDS.1917) and g.242144.CDS.1330.
- 3-Oxooctanoyl-[acyl-carrier protein] + H+ + NADPH <-> (R)-3-Hydroxyoctanoyl-[acyl-carrier protein] + NADP+ in the cytosol. 3-oxoacyl-[acyl-carrier-protein] reductase (n-C8:0) (EC 1.1.1.100, 2.3.1.-, 2.3.1.85), encoded by g.242144.CDS.1444 or g.242144.CDS.2018 or g.242144.CDS.3258 or g.242144.CDS.1795 or g.242144.CDS.2702 or g.242144.CDS.2294 or g.242144.CDS.915 or g.242144.CDS.3190 or g.242144.CDS.1615 or g.242144.CDS.1301.
- 6-methyl-trans-hept-2-enoyl-ACP + H+ + NADH -> 6-methyl-heptanoyl-ACP + NAD+ in the cytosol. 6-methyl-trans-hept-2-enoyl-ACPNAD+ oxidoreductase (A-specific), encoded by g.242144.CDS.2922.
- 6-methyl-heptanoyl-ACP + H+ + Malonyl-[acyl-carrier protein] -> 8-methyl-3-oxo-nonanoyl-ACP + acyl carrier protein + CO2 in the cytosol. 6-methyl-heptanoyl-ACPmalonyl-[acyl-carrier-protein] C-acyltransferase (decarboxylating), encoded by (g.242144.CDS.1917 or g.242144.CDS.1714) and g.242144.CDS.1330.
- 8-methyl-3-oxo-nonanoyl-ACP + H+ + NADPH <-> 8-methyl-3-hydroxy-nonanoyl-ACP + NADP+ in the cytosol. 8-methyl-3-oxo-nonanoyl-ACPNADP+ oxidoreductase, encoded by g.242144.CDS.2018 or g.242144.CDS.3258 or g.242144.CDS.1444 or g.242144.CDS.2702 or g.242144.CDS.1795 or g.242144.CDS.2294 or g.242144.CDS.915 or g.242144.CDS.1615 or g.242144.CDS.3190 or g.242144.CDS.1301.
- H+ + NADH + trans-Oct-2-enoyl-[acyl-carrier protein] -> NAD+ + Octanoyl-ACP (n-C8:0ACP) in the cytosol. enoyl-[acyl-carrier-protein] reductase (NADH) (n-C8:0) (EC 2.3.1.-), encoded by g.242144.CDS.2922.
- H+ + Malonyl-[acyl-carrier protein] + Octanoyl-ACP (n-C8:0ACP) -> 3-Oxodecanoyl-[acyl-carrier protein] + acyl carrier protein + CO2 in the cytosol. 3-oxoacyl-[acyl-carrier-protein] synthase (n-C10:0) (EC 2.3.1.86), encoded by (g.242144.CDS.1917 or g.242144.CDS.1714) and g.242144.CDS.1330.
- 3-Oxodecanoyl-[acyl-carrier protein] + H+ + NADPH <-> (R)-3-Hydroxydecanoyl-[acyl-carrier protein] + NADP+ in the cytosol. 3-oxoacyl-[acyl-carrier-protein] reductase (n-C10:0) (EC 1.1.1.100, 2.3.1.-, 2.3.1.85), encoded by g.242144.CDS.1301 or g.242144.CDS.915 or g.242144.CDS.3190 or g.242144.CDS.1615 or g.242144.CDS.2702 or g.242144.CDS.1795 or g.242144.CDS.2294 or g.242144.CDS.1444 or g.242144.CDS.2018 or g.242144.CDS.3258.
- 8-methyl-trans-non-2-enoyl-ACP + H+ + NADH -> 8-methyl-nonanoyl-ACP + NAD+ in the cytosol. 8-methyl-trans-non-2-enoyl-ACPNAD+ oxidoreductase (A-specific), encoded by g.242144.CDS.2922.
- 8-methyl-nonanoyl-ACP + H+ + Malonyl-[acyl-carrier protein] -> 10-methyl-3-oxo-undecanoyl-ACP + acyl carrier protein + CO2 in the cytosol. 8-methyl-nonanoyl-ACPmalonyl-[acyl-carrier-protein] C-acyltransferase (decarboxylating), encoded by g.242144.CDS.1330 and (g.242144.CDS.1714 or g.242144.CDS.1917).
- 10-methyl-3-oxo-undecanoyl-ACP + H+ + NADPH <-> 10-methyl-3-hydroxy-undecanoyl-ACP + NADP+ in the cytosol. 10-methyl-3-oxo-undecanoyl-ACPNADP+ oxidoreductase, encoded by g.242144.CDS.2294 or g.242144.CDS.2702 or g.242144.CDS.1795 or g.242144.CDS.3258 or g.242144.CDS.2018 or g.242144.CDS.1444 or g.242144.CDS.1301 or g.242144.CDS.3190 or g.242144.CDS.1615 or g.242144.CDS.915.
- 2-Methylprop-2-enoyl-CoA + H2O -> (S)-3-Hydroxyisobutyryl-CoA in the cytosol. 3-hydroxyacyl-CoA dehydratase (3-hydroxyisobutyryl-CoA) (EC 4.2.1.17), encoded by g.242144.CDS.357 or g.242144.CDS.1531.
- 2-methylcrotonoyl-CoA(4-) + H2O <-> (2S,3S)-3-hydroxy-2-methylbutanoyl-CoA(4-) in the cytosol. 2-Methylprop-2-enoyl-CoA (2-Methylbut-2-enoyl-CoA), encoded by (g.242144.CDS.357 or g.242144.CDS.1531) or g.242144.CDS.1870.
- (2S,3S)-3-hydroxy-2-methylbutanoyl-CoA(4-) + NAD+ <-> 2-methylacetoacetyl-CoA(4-) + H+ + NADH in the cytosol. 3-hydroxyacyl-CoA dehydrogenase (2-Methylacetoacetyl-CoA) (EC 1.1.1.178, 1.1.1.35), encoded by ((g.242144.CDS.1633 or g.242144.CDS.1870 or g.242144.CDS.1453 or g.242144.CDS.1576 or g.242144.CDS.1255) and g.242144.CDS.1870) or (g.242144.CDS.1870 or g.242144.CDS.1633 or g.242144.CDS.1576 or g.242144.CDS.1255 or g.242144.CDS.1453).
- ATP + CoA + tetradecanoate (n-C14:0) <-> AMP + Diphosphate + Tetradecanoyl-CoA (n-C14:0CoA) in the cytosol. fatty-acid--CoA ligase (tetradecanoate), encoded by g.242144.CDS.1092 or g.242144.CDS.821 or g.242144.CDS.1640 or g.242144.CDS.1195 or g.242144.CDS.1284 or g.242144.CDS.196.
- ATP + CoA + Hexadecanoate (n-C16:0) <-> AMP + Palmitoyl-CoA (n-C16:0CoA) + Diphosphate in the cytosol. fatty-acid--CoA ligase (hexadecanoate) (EC 6.2.1.3), encoded by (g.242144.CDS.1284 or g.242144.CDS.196 or g.242144.CDS.821 or g.242144.CDS.1092 or g.242144.CDS.1640 or g.242144.CDS.1195) or (g.242144.CDS.1092 or g.242144.CDS.821).
- ATP + CoA + Hexadecenoate (n-C16:1) <-> AMP + Hexadecenoyl-CoA (n-C16:1CoA) + Diphosphate in the cytosol. Fatty-Acid- Coenzyme A Ligase (Hexadecenoate), encoded by g.242144.CDS.1640 or g.242144.CDS.1195 or g.242144.CDS.1092 or g.242144.CDS.821 or g.242144.CDS.196 or g.242144.CDS.1284.
- ATP + CoA + octadecanoate (n-C18:0) <-> AMP + Diphosphate + Stearoyl-CoA (n-C18:0CoA) in the cytosol. fatty-acid--CoA ligase (octadecanoate) (EC 6.2.1.3), encoded by g.242144.CDS.196 or g.242144.CDS.1284 or g.242144.CDS.1640 or g.242144.CDS.1195 or g.242144.CDS.821 or g.242144.CDS.1092.
- ATP + CoA + octadecenoate (n-C18:1) <-> AMP + Octadecenoyl-CoA (n-C18:1CoA) + Diphosphate in the cytosol. fatty-acid--CoA ligase (octadecenoate), encoded by g.242144.CDS.1195 or g.242144.CDS.1640 or g.242144.CDS.1092 or g.242144.CDS.821 or g.242144.CDS.196 or g.242144.CDS.1284.
- ATP + CoA + Fatty acid (Anteiso-C15:0) <-> fa4coa,Anteiso-C15:0 CoA Anteisopentadecanoyl-CoA + AMP + Diphosphate in the cytosol. fatty-acid--CoA ligase (ANTEISO15), encoded by g.242144.CDS.1284 or g.242144.CDS.196 or g.242144.CDS.821 or g.242144.CDS.1092 or g.242144.CDS.1195 or g.242144.CDS.1640.
- ATP + CoA + Fatty acid (Anteiso-C17:0) <-> fa12coa,Anteiso-C17:0 CoA Anteisoheptadecanoyl-CoA + AMP + Diphosphate in the cytosol. fatty-acid--CoA ligase (ANTEISO17), encoded by g.242144.CDS.196 or g.242144.CDS.1284 or g.242144.CDS.1195 or g.242144.CDS.1640 or g.242144.CDS.1092 or g.242144.CDS.821.
- ATP + CoA + Fatty acid (Iso-C14:0) <-> AMP + fa1coa,Iso-C14:0 CoA Isotetradecanoyl-CoA + Diphosphate in the cytosol. fatty-acid--CoA ligase (ISO14), encoded by g.242144.CDS.1284 or g.242144.CDS.196 or g.242144.CDS.1092 or g.242144.CDS.821 or g.242144.CDS.1640 or g.242144.CDS.1195.
- ATP + CoA + Fatty acid (Iso-C15:0) <-> AMP + fa3coa,Iso-C15:0 CoA Isopentadecanoyl-CoA + Diphosphate in the cytosol. fatty-acid--CoA ligase (ISO15), encoded by g.242144.CDS.196 or g.242144.CDS.1284 or g.242144.CDS.1195 or g.242144.CDS.1640 or g.242144.CDS.1092 or g.242144.CDS.821.
- ATP + CoA + Fatty acid (iso-C16:0) <-> AMP + fa6coa,Iso-C16:0 CoA Isohexadecanoyl-CoA + Diphosphate in the cytosol. fatty-acid--CoA ligase (ISO16), encoded by g.242144.CDS.196 or g.242144.CDS.1284 or g.242144.CDS.1195 or g.242144.CDS.1640 or g.242144.CDS.1092 or g.242144.CDS.821.
- ATP + CoA + Fatty acid (Iso-C17:0) <-> AMP + fa11coa, Iso-C17:0 CoA Isoheptadecanoyl-CoA + Diphosphate in the cytosol. fatty-acid--CoA ligase (ISO17), encoded by g.242144.CDS.1284 or g.242144.CDS.196 or g.242144.CDS.1092 or g.242144.CDS.821 or g.242144.CDS.1195 or g.242144.CDS.1640.
- Acetoacetyl-CoA + H+ + NADH <-> (S)-3-hydroxybutanoyl-CoA(4-) + NAD+ in the cytosol. 3-hydroxyacyl-CoA dehydrogenase (acetoacetyl-CoA) (EC 1.1.1.35), encoded by ((g.242144.CDS.1633 or g.242144.CDS.1870 or g.242144.CDS.1453 or g.242144.CDS.1576 or g.242144.CDS.1255) and g.242144.CDS.1870) or (g.242144.CDS.1633 or g.242144.CDS.1870 or g.242144.CDS.1576 or g.242144.CDS.1255 or g.242144.CDS.1453).
- (S)-3-hydroxybutanoyl-CoA(4-) <-> crotonoyl-CoA(4-) + H2O in the cytosol. 3-hydroxyacyl-CoA dehydratase (3-hydroxybutanoyl-CoA) (EC 4.2.1.150, 4.2.1.17, 4.2.1.55), encoded by g.242144.CDS.357 or g.242144.CDS.1531.
- 3-Oxohexanoyl-CoA + H+ + NADH <-> (S)-3-Hydroxyhexanoyl-CoA + NAD+ in the cytosol. 3-hydroxyacyl-CoA dehydrogenase (3-oxohexanoyl-CoA) (EC 1.1.1.211, 1.1.1.35), encoded by (g.242144.CDS.1870 and (g.242144.CDS.1870 or g.242144.CDS.1633 or g.242144.CDS.1453 or g.242144.CDS.1255 or g.242144.CDS.1576)) or (g.242144.CDS.1870 or g.242144.CDS.1633 or g.242144.CDS.1255 or g.242144.CDS.1576 or g.242144.CDS.1453).
- 3-Oxooctanoyl-CoA + H+ + NADH <-> (S)-3-Hydroxyoctanoyl-CoA + NAD+ in the cytosol. 3-hydroxyacyl-CoA dehydrogenase (3-oxooctanoyl-CoA) (EC 1.1.1.211, 1.1.1.35), encoded by ((g.242144.CDS.1453 or g.242144.CDS.1255 or g.242144.CDS.1576 or g.242144.CDS.1633 or g.242144.CDS.1870) and g.242144.CDS.1870) or (g.242144.CDS.1453 or g.242144.CDS.1576 or g.242144.CDS.1255 or g.242144.CDS.1870 or g.242144.CDS.1633).
- (S)-3-Hydroxyoctanoyl-CoA <-> H2O + trans-Oct-2-enoyl-CoA in the cytosol. 3-hydroxyacyl-CoA dehydratase (3-hydroxyoctanoyl-CoA) (EC 4.2.1.17, 4.2.1.74), encoded by g.242144.CDS.357 or g.242144.CDS.1531.
- 3-Oxodecanoyl-CoA + H+ + NADH <-> (S)-3-Hydroxydecanoyl-CoA + NAD+ in the cytosol. 3-hydroxyacyl-CoA dehydrogenase (3-oxodecanoyl-CoA) (EC 1.1.1.211, 1.1.1.35), encoded by (g.242144.CDS.1870 and (g.242144.CDS.1633 or g.242144.CDS.1870 or g.242144.CDS.1453 or g.242144.CDS.1576 or g.242144.CDS.1255)) or (g.242144.CDS.1453 or g.242144.CDS.1576 or g.242144.CDS.1255 or g.242144.CDS.1870 or g.242144.CDS.1633).
- (S)-3-Hydroxydecanoyl-CoA <-> trans-Dec-2-enoyl-CoA + H2O in the cytosol. 3-hydroxyacyl-CoA dehydratase (3-hydroxydecanoyl-CoA) (EC 4.2.1.17, 4.2.1.74), encoded by g.242144.CDS.357 or g.242144.CDS.1531.
- 3-Oxododecanoyl-CoA + H+ + NADH <-> (S)-3-Hydroxydodecanoyl-CoA + NAD+ in the cytosol. 3-hydroxyacyl-CoA dehydrogenase (3-oxododecanoyl-CoA) (EC 1.1.1.211, 1.1.1.35), encoded by ((g.242144.CDS.1633 or g.242144.CDS.1870 or g.242144.CDS.1255 or g.242144.CDS.1576 or g.242144.CDS.1453) and g.242144.CDS.1870) or (g.242144.CDS.1633 or g.242144.CDS.1870 or g.242144.CDS.1453 or g.242144.CDS.1255 or g.242144.CDS.1576).
- (S)-3-Hydroxydodecanoyl-CoA <-> trans-Dodec-2-enoyl-CoA + H2O in the cytosol. 3-hydroxyacyl-CoA dehydratase (3-hydroxydodecanoyl-CoA) (EC 4.2.1.17, 4.2.1.74), encoded by g.242144.CDS.357 or g.242144.CDS.1531.
- 3-Oxotetradecanoyl-CoA + H+ + NADH <-> (S)-3-Hydroxytetradecanoyl-CoA + NAD+ in the cytosol. 3-hydroxyacyl-CoA dehydrogenase (3-oxotetradecanoyl-CoA) (EC 1.1.1.211, 1.1.1.35), encoded by (g.242144.CDS.1870 and (g.242144.CDS.1255 or g.242144.CDS.1576 or g.242144.CDS.1453 or g.242144.CDS.1870 or g.242144.CDS.1633)) or (g.242144.CDS.1255 or g.242144.CDS.1576 or g.242144.CDS.1453 or g.242144.CDS.1633 or g.242144.CDS.1870).
- (S)-3-Hydroxytetradecanoyl-CoA <-> H2O + trans-Tetradec-2-enoyl-CoA in the cytosol. 3-hydroxyacyl-CoA dehydratase (3-hydroxytetradecanoyl-CoA) (EC 4.2.1.17, 4.2.1.74), encoded by g.242144.CDS.1531 or g.242144.CDS.357.
- 3-oxopalmitoyl-CoA(4-) + H+ + NADH <-> (S)-3-Hydroxyhexadecanoyl-CoA + NAD+ in the cytosol. 3-hydroxyacyl-CoA dehydrogenase (3-oxohexadecanoyl-CoA) (EC 1.1.1.211, 1.1.1.35), encoded by (g.242144.CDS.1870 and (g.242144.CDS.1633 or g.242144.CDS.1870 or g.242144.CDS.1576 or g.242144.CDS.1255 or g.242144.CDS.1453)) or (g.242144.CDS.1870 or g.242144.CDS.1633 or g.242144.CDS.1453 or g.242144.CDS.1576 or g.242144.CDS.1255).
- (S)-3-Hydroxyhexadecanoyl-CoA <-> H2O + trans-Hexadec-2-enoyl-CoA in the cytosol. 3-hydroxyacyl-CoA dehydratase (3-hydroxyhexadecanoyl-CoA) (EC 4.2.1.17, 4.2.1.74), encoded by g.242144.CDS.357 or g.242144.CDS.1531.
- (3S)-3-Hydroxyadipyl-CoA + NAD+ -> H+ + NADH + 3-Oxoadipyl-CoA in the cytosol. 3-hydroxyadipyl-CoA dehydrogenase (NADH) (EC 1.1.1.157, 1.1.1.35), encoded by ((g.242144.CDS.1453 or g.242144.CDS.1576 or g.242144.CDS.1255 or g.242144.CDS.1633 or g.242144.CDS.1870) and g.242144.CDS.1870) or (g.242144.CDS.1870 or g.242144.CDS.1633 or g.242144.CDS.1453 or g.242144.CDS.1255 or g.242144.CDS.1576).
- Acetyl-ACP + H+ + Malonyl-[acyl-carrier protein] -> acyl carrier protein + Acetoacetyl-ACP + CO2 in the cytosol. beta-ketoacyl-ACP synthase (EC 2.3.1.-, 2.3.1.179, 2.3.1.180), encoded by g.242144.CDS.1330 and (g.242144.CDS.1714 or g.242144.CDS.1917).
- Acetoacetyl-ACP + H+ + NADPH <-> (3R)-3-Hydroxyacyl-[acyl-carrier protein] + NADP+ in the cytosol. 3-oxoacyl-[acyl-carrier-protein] reductase (n-C4:0) (EC 1.1.1.100), encoded by g.242144.CDS.2294 or g.242144.CDS.1795 or g.242144.CDS.2702 or g.242144.CDS.1444 or g.242144.CDS.3258 or g.242144.CDS.2018 or g.242144.CDS.1301 or g.242144.CDS.3190 or g.242144.CDS.1615 or g.242144.CDS.915.

Genes: g.242144.CDS.1301, g.242144.CDS.915, g.242144.CDS.3190, g.242144.CDS.1615, g.242144.CDS.2702, g.242144.CDS.1795, g.242144.CDS.2294, g.242144.CDS.1444, g.242144.CDS.2018, g.242144.CDS.3258, g.242144.CDS.1917, g.242144.CDS.1714, g.242144.CDS.1330, g.242144.CDS.2922, g.242144.CDS.357, g.242144.CDS.1531, g.242144.CDS.1870, g.242144.CDS.1092, g.242144.CDS.821, g.242144.CDS.1640, g.242144.CDS.1195, g.242144.CDS.1284, g.242144.CDS.196, g.242144.CDS.1633, g.242144.CDS.1453, g.242144.CDS.1576, g.242144.CDS.1255

Subsystem: Fatty acid synthesis